Path2Models BMID000000140641: Chloroalkane and chloroalkene degradation
Organism: Acinetobacter baumannii MDR-ZJ06
4 reactions and 4 genes.
The model assigns no subsystems; reactions are grouped by the KEGG pathway of their KEGG reaction, so a group may be only a fragment of its pathway. Arrows are two-way because the pipeline did not curate directions.

1. trans-3-Chloro-2-propene-1-ol:NAD+ oxidoreductase (MNXR15972_i), EC 1.1.1.1
   H(+) + NADH(2-) + trans-3-Chloroallyl aldehyde <=> 3-chloroprop-2-en-1-ol + NAD(+)  (intracellular)
   Genes: ABZJ_01978 or ABZJ_02450 or ABZJ_03152

2. cis-3-chloro-2-propene-1-ol:NAD+ oxidoreductase (MNXR15973_i), EC 1.1.1.1
   H(+) + NADH(2-) + cis-3-Chloroallyl aldehyde <=> cis-3-chloroprop-2-en-1-ol + NAD(+)  (intracellular)
   Genes: ABZJ_01978 or ABZJ_02450 or ABZJ_03152

3. toluene dioxygenase (MNXR61047_i), EC 1.14.12.11
   4 H(+) + 3 Cl(-) + glyoxylate + NAD(+) <=> H(+) + NADH(2-) + trichloroethene + H2O + dioxygen  (intracellular)
   Genes: ABZJ_01052

4. toluene dioxygenase (MNXR61048_i), EC 1.14.12.11
   5 H(+) + 2 formate + 3 Cl(-) + NAD(+) <=> H(+) + NADH(2-) + trichloroethene + 2 H2O + dioxygen  (intracellular)
   Genes: ABZJ_01052

Genes: ABZJ_01978, ABZJ_02450, ABZJ_03152, ABZJ_01052